Valine, leucine, and isoleucine metabolism in Limosilactobacillus frumenti
Subsystem of Limosilactobacillus_frumenti_MAG_01_testmultiplegenomes (TheMEMOLab/SalmonMicrobialGenomeAtlas_SMGA), a genome-scale metabolic model of Limosilactobacillus frumenti. It holds 4 reactions and 6 genes.

reaction | equation | compartment | EC | gene rule | PMID
pyruvatethiamin diphosphate acetaldehydetransferase | H+ + Pyruvate + Thiamine diphosphate => CO2 + Hydroxy ethyl Thiamin diphosphate | cytosol | - | Limosilactobacillus_frumenti_MAG_01__testmultiplegenomes.RAST.CDS.1429 and Limosilactobacillus_frumenti_MAG_01__testmultiplegenomes.RAST.CDS.1430 | -
3 hydroxyisobutyrate dehydrogenase | 3-hydroxy-2-methylpropanoate + NAD+ => 2-methyl-3-oxopropanoate + H+ + NADH | cytosol | - | Limosilactobacillus_frumenti_MAG_01__testmultiplegenomes.RAST.CDS.736 or Limosilactobacillus_frumenti_MAG_01__testmultiplegenomes.RAST.CDS.735 or Limosilactobacillus_frumenti_MAG_01__testmultiplegenomes.RAST.CDS.328 | -
Lipoamide synthase | S-Acetyldihydrolipoamide + Thiamine diphosphate => Hydroxy ethyl Thiamin diphosphate + lipoamide | cytosol | - | Limosilactobacillus_frumenti_MAG_01__testmultiplegenomes.RAST.CDS.1430 and Limosilactobacillus_frumenti_MAG_01__testmultiplegenomes.RAST.CDS.1429 | -
2-Methylacetyl-CoA thiolase | 2-methylacetoacetyl-CoA(4-) + CoA => Acetyl-CoA + Propanoyl-CoA | cytosol | 2.3.1.16, 2.3.1.9 | Limosilactobacillus_frumenti_MAG_01__testmultiplegenomes.RAST.CDS.526 | -

Genes: Limosilactobacillus_frumenti_MAG_01__testmultiplegenomes.RAST.CDS.1429, Limosilactobacillus_frumenti_MAG_01__testmultiplegenomes.RAST.CDS.1430, Limosilactobacillus_frumenti_MAG_01__testmultiplegenomes.RAST.CDS.736, Limosilactobacillus_frumenti_MAG_01__testmultiplegenomes.RAST.CDS.735, Limosilactobacillus_frumenti_MAG_01__testmultiplegenomes.RAST.CDS.328, Limosilactobacillus_frumenti_MAG_01__testmultiplegenomes.RAST.CDS.526